Symbiobacterium thermophilum IAM 14863 (ModelSEED/ProjectNotebooks): Fatty acid elongation
Organism: Symbiobacterium thermophilum IAM 14863
18 reactions and 8 genes.
The model file names no subsystems; reactions are grouped by the subsystem or pathway that their identifiers have in BiGG, VMH, KEGG or MetaCyc, so a group may be only a fragment of its pathway.

1. (S)-3-Hydroxydodecanoyl-CoA hydro-lyase (rxn02911), EC 4.2.1.17, 4.2.1.74
   (S)-3-Hydroxydodecanoyl-CoA <=> (2E)-Dodecenoyl-CoA + H2O  (cytosol)
   Genes: peg_210

2. (S)-3-Hydroxytetradecanoyl-CoA:NAD+ oxidoreductase (rxn06777), EC 1.1.1.211, 1.1.1.35
   (S)-3-Hydroxytetradecanoyl-CoA + NAD <=> NADH + H+ + 3-Oxotetradecanoyl-CoA  (cytosol)
   Genes: peg_211 or peg_2885

3. Lauroyl-CoA:acetyl-CoA C-acyltransferase (rxn06510), EC 2.3.1.16
   Acetyl-CoA + Lauroyl-CoA <=> CoA + 3-Oxotetradecanoyl-CoA  (cytosol)
   Genes: peg_770 or peg_695 or peg_2884 or peg_2787 or peg_689

4. (S)-Hydroxyhexanoyl-CoA hydro-lyase (rxn03250), EC 4.2.1.-, 4.2.1.17, 4.2.1.74
   (S)-Hydroxyhexanoyl-CoA <=> (2E)-Hexenoyl-CoA + H2O  (cytosol)
   Genes: peg_210

5. (S)-3-Hydroxyhexadecanoyl-CoA hydro-lyase (rxn03240), EC 4.2.1.17, 4.2.1.74
   (S)-3-Hydroxyhexadecanoyl-CoA <=> (2E)-Hexadecenoyl-CoA + H2O  (cytosol)
   Genes: peg_210

6. (S)-Hydroxydecanoyl-CoA:NAD+ oxidoreductase (rxn03244), EC 1.1.1.211, 1.1.1.35
   (S)-Hydroxydecanoyl-CoA + NAD <=> NADH + 3-Oxodecanoyl-CoA + H+  (cytosol)
   Genes: peg_211 or peg_2885

7. Octanoyl-CoA:acetyl-CoA C-acyltransferase (rxn02680), EC 2.3.1.16
   Octanoyl-CoA + Acetyl-CoA <=> CoA + 3-Oxodecanoyl-CoA  (cytosol)
   Genes: peg_770 or peg_695 or peg_2884 or peg_2787 or peg_689

8. Decanoyl-CoA:acetyl-CoA C-acyltransferase (rxn03243), EC 2.3.1.16
   Decanoyl-CoA + Acetyl-CoA <=> CoA + 3-Oxododecanoyl-CoA  (cytosol)
   Genes: peg_770 or peg_695 or peg_2884 or peg_2787 or peg_689

9. (S)-3-Hydroxydodecanoyl-CoA:NAD+ oxidoreductase (rxn03242), EC 1.1.1.211, 1.1.1.35
   (S)-3-Hydroxydodecanoyl-CoA + NAD <=> NADH + H+ + 3-Oxododecanoyl-CoA  (cytosol)
   Genes: peg_211 or peg_2885

10. (S)-3-Hydroxytetradecanoyl-CoA hydro-lyase (rxn03241), EC 4.2.1.17, 4.2.1.74
   (S)-3-Hydroxytetradecanoyl-CoA <=> (2E)-Tetradecenoyl-CoA + H2O  (cytosol)
   Genes: peg_210

11. Hexanoyl-CoA:acetyl-CoA C-acyltransferase (rxn03248), EC 2.3.1.16
   Acetyl-CoA + Hexanoyl-CoA <=> 3-Oxooctanoyl-CoA + CoA  (cytosol)
   Genes: peg_770 or peg_695 or peg_2884 or peg_2787 or peg_689

12. (S)-Hydroxyoctanoyl-CoA:NAD+ oxidoreductase (rxn03246), EC 1.1.1.211, 1.1.1.35
   NAD + (S)-Hydroxyoctanoyl-CoA <=> 3-Oxooctanoyl-CoA + NADH + H+  (cytosol)
   Genes: peg_211 or peg_2885

13. (S)-Hydroxyoctanoyl-CoA hydro-lyase (rxn03247), EC 4.2.1.17, 4.2.1.74
   (S)-Hydroxyoctanoyl-CoA <=> (2E)-Octenoyl-CoA + H2O  (cytosol)
   Genes: peg_210

14. (S)-Hydroxydecanoyl-CoA hydro-lyase (rxn03245), EC 4.2.1.17, 4.2.1.74
   (S)-Hydroxydecanoyl-CoA <=> (2E)-Decenoyl-CoA + H2O  (cytosol)
   Genes: peg_210

15. (S)-Hydroxyhexanoyl-CoA:NAD+ oxidoreductase (rxn03249), EC 1.1.1.211, 1.1.1.35
   (S)-Hydroxyhexanoyl-CoA + NAD <=> NADH + H+ + 3-Oxohexanoyl-CoA  (cytosol)
   Genes: peg_211 or peg_2885

16. Acetyl-CoA:acetyl-CoA C-acetyltransferase (rxn00874), EC 2.3.1.16, 2.3.1.9
   Butyryl-CoA + Acetyl-CoA <=> CoA + 3-Oxohexanoyl-CoA  (cytosol)
   Genes: peg_770 or peg_695 or peg_2884 or peg_2787 or peg_689

17. (S)-3-Hydroxyhexadecanoyl-CoA:NAD+ oxidoreductase (rxn03239), EC 1.1.1.211, 1.1.1.35
   (S)-3-Hydroxyhexadecanoyl-CoA + NAD <=> NADH + 3-Oxopalmitoyl-CoA + H+  (cytosol)
   Genes: peg_211 or peg_2885

18. myristoyl-CoA:acetylCoA C-myristoyltransferase (rxn02804), EC 2.3.1.155, 2.3.1.16
   Myristoyl-CoA + Acetyl-CoA <=> CoA + 3-Oxopalmitoyl-CoA  (cytosol)
   Genes: peg_770 or peg_695 or peg_2884 or peg_2787 or peg_689